One subsystem of AGORA2 Escherichia coli 5 2239, a genome-scale metabolic model of Escherichia coli 5 2239, version 2.01: 205 reactions and 77 genes (part 1 of 2).

- 2-Acyl-1-(1-Alkenyl)-Sn-Glycero-3-Phosphate + H2O <-> 1-Alkenyl-2-acylglycerol + 2 H+ + phosphate in the cytosol. 2-Acyl-1-(1-alkenyl)-sn-glycero-3-phosphate hydrolase, encoded by WP_001302045.1.
- 1-Alkenyl-2-acylglycerol + CDPcholine <-> Choline plasmalogen + CMP + H+ in the cytosol. CDPcholine:1-alkenyl-2-acylglycerol cholinephosphotransferase, encoded by WP_001295633.1.
- 1-alkyl-sn-glycerol 3-phosphate(1-) + Acetyl-CoA + H+ <-> 2-Acetyl-1-alkyl-sn-glycero-3-phosphate + CoA in the cytosol. Acetyl-CoA:1-alkyl-sn-glycero-3-phosphate 2-O-acetyltransferase, encoded by WP_000989419.1 or BD27_RS13840.
- 14-methyl-hexa-decanoyl-ACP + CoA <-> acyl carrier protein + fa12coa,Anteiso-C17:0 CoA Anteisoheptadecanoyl-CoA in the cytosol. 14-methyl-hexa-decanoyl-ACP[acyl-carrier-protein] transferase (EC 2.3.1.180), encoded by BD27_RS28705 or BD27_RS09050 or BD27_RS08055.
- 2-methylbutanoyl-CoA(4-) + acyl carrier protein <-> 2-methylbutanoyl-ACP,2-methylbutyryl-ACP + CoA in the cytosol. 2-methylbutanoyl-CoA[acyl-carrier-protein] transferase (EC 2.3.1.180), encoded by BD27_RS08055 or BD27_RS09050 or BD27_RS28705.
- 12-methyl-tetra-decanoyl-ACP + CoA <-> acyl carrier protein + fa4coa,Anteiso-C15:0 CoA Anteisopentadecanoyl-CoA in the cytosol. 12-methyl-tetra-decanoyl-ACP[acyl-carrier-protein] transferase (EC 2.3.1.180), encoded by BD27_RS28705 or BD27_RS08055 or BD27_RS09050.
- acyl carrier protein + isobutyryl-CoA(4-) <-> 2-methylpropionyl-ACP,isobutyryl-ACP + CoA in the cytosol. 2-methylpropionyl-CoA[acyl-carrier-protein] transferase (EC 2.3.1.180), encoded by BD27_RS09050 or BD27_RS08055 or BD27_RS28705.
- 14-methyl-pentadecanoyl-ACP + CoA <-> acyl carrier protein + fa6coa,Iso-C16:0 CoA Isohexadecanoyl-CoA in the cytosol. 14-methyl-pentadecanoyl-ACP[acyl-carrier-protein] transferase (EC 2.3.1.180), encoded by BD27_RS08055 or BD27_RS09050 or BD27_RS28705.
- 15-methyl-hexa-decanoyl-ACP + CoA <-> acyl carrier protein + fa11coa, Iso-C17:0 CoA Isoheptadecanoyl-CoA in the cytosol. 15-methyl-hexa-decanoyl-ACP[acyl-carrier-protein] transferase (EC 2.3.1.180), encoded by BD27_RS09050 or BD27_RS08055 or BD27_RS28705.
- 13-methyl-tetra-decanoyl-ACP + CoA <-> acyl carrier protein + fa3coa,Iso-C15:0 CoA Isopentadecanoyl-CoA in the cytosol. 13-methyl-tetra-decanoyl-ACP[acyl-carrier-protein] transferase (EC 2.3.1.180), encoded by BD27_RS28705 or BD27_RS09050 or BD27_RS08055.
- 12-methyl-tridecanoyl-ACP + CoA <-> acyl carrier protein + fa1coa,Iso-C14:0 CoA Isotetradecanoyl-CoA in the cytosol. 12-methyl-tridecanoyl-ACP[acyl-carrier-protein] transferase (EC 2.3.1.180), encoded by BD27_RS28705 or BD27_RS08055 or BD27_RS09050.
- acyl carrier protein + Isovaleryl-CoA <-> 3-methylbutanoyl-ACP,isovaleryl-ACP + CoA in the cytosol. 3-methylbutanoyl-CoA[acyl-carrier-protein] transferase (EC 2.3.1.180), encoded by BD27_RS08055 or BD27_RS09050 or BD27_RS28705.
- CoA + Palmitoyl-ACP (n-C16:0ACP) <-> acyl carrier protein + Palmitoyl-CoA (n-C16:0CoA) in the cytosol. hexadecanoyl-ACP[acyl-carrier-protein] transferase (EC 2.3.1.180), encoded by BD27_RS08055 or BD27_RS09050 or BD27_RS28705.
- CoA + Octadecanoyl-ACP (n-C18:0ACP) <-> acyl carrier protein + Stearoyl-CoA (n-C18:0CoA) in the cytosol. stearyl-ACP[acyl-carrier-protein] transferase (EC 2.3.1.180), encoded by BD27_RS08055 or BD27_RS09050 or BD27_RS28705.
- CoA + Myristoyl-ACP (n-C14:0ACP) <-> acyl carrier protein + Tetradecanoyl-CoA (n-C14:0CoA) in the cytosol. tetradecanoyl-ACP[acyl-carrier-protein] transferase (EC 2.3.1.180), encoded by BD27_RS09050 or BD27_RS08055 or BD27_RS28705.
- 1-tetradecanoyl-sn-glycerol 3-phosphate + Tetradecanoyl-CoA (n-C14:0CoA) -> CoA + 1,2-ditetradecanoyl-sn-glycerol 3-phosphate in the cytosol. myristoyl-1-acylglycerol-3-phosphate O-acyltransferase (EC 2.3.1.51), encoded by WP_001412666.1 or BD27_RS20770 or WP_000965712.1.
- CTP + H+ + 1,2-ditetradecanoyl-sn-glycerol 3-phosphate -> CDP-1,2-ditetradecanoylglycerol + Diphosphate in the cytosol. CDP-diacylglycerol synthetase (n-C14:0) (EC 2.7.7.41), encoded by WP_000922446.1 or BD27_RS11735 or WP_000890958.1 or BD27_RS02230.
- CDP-1,2-ditetradecanoylglycerol + H2O -> CMP + 2 H+ + 1,2-ditetradecanoyl-sn-glycerol 3-phosphate in the cytosol. CDP-Diacylglycerol pyrophostatase (n-C14:0) (EC 3.6.1.26), encoded by WP_000708998.1 or BD27_RS25790.
- CDP-1,2-ditetradecanoylglycerol + Glycerol 3-phosphate -> CMP + H+ + Phosphatidylglycerophosphate (ditetradecanoyl, n-C14:0) in the cytosol. Phosphatidylglycerol synthase (n-C14:0) (EC 2.7.8.5), encoded by BD27_RS14715 or BD27_RS11730 or WP_001160187.1.
- H2O + Phosphatidylglycerophosphate (ditetradecanoyl, n-C14:0) -> Phosphatidylglycerol (ditetradecanoyl, n-C14:0) + phosphate in the cytosol. phosphatidylglycerol phosphate phosphatase (n-C14:0) (EC 3.1.3.27), encoded by (BD27_RS04020 or WP_000154043.1) or (BD27_RS11115 or WP_001256538.1).
- 2 Phosphatidylglycerol (ditetradecanoyl, n-C14:0) <-> cardiolipin (tetratetradecanoyl, n-C14:0) + Glycerol in the cytosol. myristoyl-cardiolipin synthase (EC 2.7.8.-), encoded by BD27_RS06200 or BD27_RS10445.
- 2 Phosphatidylglycerol (dihexadecanoyl, n-C16:0) <-> cardiolipin (tetrahexadecanoyl, n-C16:0) + Glycerol in the cytosol. palmitoyl-cardiolipin synthase (EC 2.7.8.-), encoded by BD27_RS06200 or BD27_RS10445.
- 2 Phosphatidylglycerol (dioctadecanoyl, n-C18:0) <-> cardiolipin (tetraoctadecanoyl, n-C18:0) + Glycerol in the cytosol. stearoyl-cardiolipin synthase (EC 2.7.8.-), encoded by BD27_RS06200 or BD27_RS10445.
- 2 Phosphatidylglycerol (12-methyl-tetradecanoyl, anteiso-C15) <-> cardiolipin (12-methyl-tetradecanoyl, anteiso-C15) + Glycerol in the cytosol. anteisopentadecanoyl-cardiolipin synthase (EC 2.7.8.-), encoded by BD27_RS10445 or BD27_RS06200.
- 2 Phosphatidylglycerol (14-methyl-hexadecanoyl, anteiso-C17) <-> cardiolipin (14-methyl-hexadecanoyl, anteiso-C17) + Glycerol in the cytosol. anteisoheptadecanoyl-cardiolipin synthase (EC 2.7.8.-), encoded by BD27_RS06200 or BD27_RS10445.
- 2 Phosphatidylglycerol (12-methyltridecanoyl, iso-C14) <-> cardiolipin (12-methyl-tridecanoyl, iso-C14) + Glycerol in the cytosol. isotetradecanoyl-cardiolipin synthase (EC 2.7.8.-), encoded by BD27_RS06200 or BD27_RS10445.
- 2 Phosphatidylglycerol (13-methyltetradecanoyl, iso-C15) <-> cardiolipin (13-methyl-tetradecanoyl, iso-C15) + Glycerol in the cytosol. isopentadecanoyl-cardiolipin synthase (EC 2.7.8.-), encoded by BD27_RS06200 or BD27_RS10445.
- 2 Phosphatidylglycerol (14-methylpentadecanoyl, iso-C16) <-> cardiolipin (14-methyl-pentadecanoyl, iso-C16) + Glycerol in the cytosol. isohexadecanoyl-cardiolipin synthase (EC 2.7.8.-), encoded by BD27_RS06200 or BD27_RS10445.
- 2 Phosphatidylglycerol (15-methyl-hexadecanoyl, iso-C17) <-> cardiolipin (15-methyl-hexadecanoyl, iso-C17) + Glycerol in the cytosol. isoheptadecanoyl-cardiolipin synthase (EC 2.7.8.-), encoded by BD27_RS10445 or BD27_RS06200.
- Glycerol + NAD+ -> glycerone + H+ + NADH in the cytosol. Glycerol dehydrogenase (EC 1.1.1.6), encoded by (BD27_RS25975 or BD27_RS04915 or WP_000374012.1) or (BD27_RS25975 or WP_000374012.1 or BD27_RS04915).
- ATP + Glycerol -> ADP + Glycerol 3-phosphate + H+ in the cytosol. Glycerol Kinase (EC 2.7.1.30), encoded by WP_000136788.1 or BD27_RS25830.
- Dodecanoyl-ACP (n-C12:0ACP) + Glycerol 3-phosphate -> 1-acyl-sn-glycerol 3-phosphate(2-) + acyl carrier protein in the cytosol. glycerol-3-phosphate acyltransferase (C12:0) (EC 2.3.1.15), encoded by (WP_001272796.1 or BD27_RS26475) or (BD27_RS09040 and BD27_RS20980).
- 1-acyl-sn-glycerol 3-phosphate(2-) + Dodecanoyl-ACP (n-C12:0ACP) -> acyl carrier protein + 1,2-didodecanoyl-sn-glycerol 3-phosphate in the cytosol. 1-tetradecanoyl-sn-glycerol 3-phosphate O-acyltransferase (n-C12:0) (EC 2.3.1.51), encoded by WP_000965712.1 or BD27_RS20770 or WP_001412666.1.
- CTP + H+ + 1,2-didodecanoyl-sn-glycerol 3-phosphate -> CDP-1,2-didodecanoylglycerol + Diphosphate in the cytosol. CDP-diacylglycerol synthetase (n-C12:0) (EC 2.7.7.41), encoded by WP_000890958.1 or BD27_RS02230 or WP_000922446.1 or BD27_RS11735.
- CDP-1,2-didodecanoylglycerol + H2O -> CMP + 2 H+ + 1,2-didodecanoyl-sn-glycerol 3-phosphate in the cytosol. CDP-Diacylglycerol pyrophostatase (n-C12:0) (EC 3.6.1.26), encoded by WP_000708998.1 or BD27_RS25790.
- CDP-1,2-didodecanoylglycerol + Glycerol 3-phosphate -> CMP + H+ + Phosphatidylglycerophosphate (didodecanoyl, n-C12:0) in the cytosol. Phosphatidylglycerol synthase (n-C12:0) (EC 2.7.8.5), encoded by BD27_RS14715 or BD27_RS11730 or WP_001160187.1.
- H2O + Phosphatidylglycerophosphate (didodecanoyl, n-C12:0) -> Phosphatidylglycerol (didodecanoyl, n-C12:0) + phosphate in the cytosol. phosphatidylglycerol phosphate phosphatase (n-C14:0) (EC 3.1.3.27), encoded by (BD27_RS04020 or WP_000154043.1) or (BD27_RS11115 or WP_001256538.1).
- CDP-1,2-didodecanoylglycerol + L-serine -> CMP + H+ + phosphatidylserine (didodecanoyl, n-C12:0) in the cytosol. Phosphatidylserine syntase (n-C12:0) (EC 2.7.8.8), encoded by BD27_RS18500.
- H+ + phosphatidylserine (didodecanoyl, n-C12:0) -> CO2 + phosphatidylethanolamine (didodecanoyl, n-C12:0) in the cytosol. Phosphatidylserine decarboxylase (n-C12:0) (EC 4.1.1.65), encoded by BD27_RS27175.
- 1-acyl-sn-glycerol 3-phosphate(2-) + H2O -> laurate + Glycerol 3-phosphate + H+ in the cytosol. Lysophospholipase L1 (2-acylglycerophosphotidate, n-C12:0) (EC 3.1.1.5), encoded by BD27_RS25300 or WP_000487652.1.
- Glycerol 3-phosphate + Myristoyl-ACP (n-C14:0ACP) -> 1-tetradecanoyl-sn-glycerol 3-phosphate + acyl carrier protein in the cytosol. glycerol-3-phosphate acyltransferase (C14:0) (EC 2.3.1.15), encoded by (BD27_RS26475 or WP_001272796.1) or (BD27_RS20980 and BD27_RS09040).
- 1-tetradecanoyl-sn-glycerol 3-phosphate + Myristoyl-ACP (n-C14:0ACP) -> acyl carrier protein + 1,2-ditetradecanoyl-sn-glycerol 3-phosphate in the cytosol. 1-tetradecanoyl-sn-glycerol 3-phosphate O-acyltransferase (n-C14:0) (EC 2.3.1.51), encoded by WP_001412666.1 or BD27_RS20770 or WP_000965712.1.
- 1-tetradecanoyl-sn-glycerol 3-phosphate + H2O -> Glycerol 3-phosphate + H+ + tetradecanoate (n-C14:0) in the cytosol. Lysophospholipase L1 (2-acylglycerophosphotidate, n-C14:0) (EC 3.1.1.5), encoded by BD27_RS25300 or WP_000487652.1.
- Glycerol 3-phosphate + cis-tetradec-7-enoyl-[acyl-carrier protein] (n-C14:1) -> 1-tetradec-7-enoyl-sn-glycerol 3-phosphate + acyl carrier protein in the cytosol. glycerol-3-phosphate acyltransferase (C14:1) (EC 2.3.1.15), encoded by (BD27_RS26475 or WP_001272796.1) or (BD27_RS09040 and BD27_RS20980).
- 1-tetradec-7-enoyl-sn-glycerol 3-phosphate + cis-tetradec-7-enoyl-[acyl-carrier protein] (n-C14:1) -> acyl carrier protein + 1,2-ditetradec-7-enoyl-sn-glycerol 3-phosphate in the cytosol. 1-tetradec-7-enoyl-sn-glycerol 3-phosphate O-acyltransferase (n-C14:1) (EC 2.3.1.51), encoded by WP_001412666.1 or BD27_RS20770 or WP_000965712.1.
- CTP + H+ + 1,2-ditetradec-7-enoyl-sn-glycerol 3-phosphate -> CDP-1,2-ditetradec-7-enoylglycerol + Diphosphate in the cytosol. CDP-diacylglycerol synthetase (n-C14:1) (EC 2.7.7.41), encoded by WP_000922446.1 or BD27_RS11735 or WP_000890958.1 or BD27_RS02230.
- CDP-1,2-ditetradec-7-enoylglycerol + H2O -> CMP + 2 H+ + 1,2-ditetradec-7-enoyl-sn-glycerol 3-phosphate in the cytosol. CDP-Diacylglycerol pyrophostatase (n-C14:1) (EC 3.6.1.26), encoded by WP_000708998.1 or BD27_RS25790.
- CDP-1,2-ditetradec-7-enoylglycerol + Glycerol 3-phosphate -> CMP + H+ + Phosphatidylglycerophosphate (ditetradec-7-enoyl, n-C14:1) in the cytosol. Phosphatidylglycerol synthase (n-C14:1) (EC 2.7.8.5), encoded by BD27_RS14715 or BD27_RS11730 or WP_001160187.1.
- H2O + Phosphatidylglycerophosphate (ditetradec-7-enoyl, n-C14:1) -> Phosphatidylglycerol (ditetradec-7-enoyl, n-C14:1) + phosphate in the cytosol. phosphatidylglycerol phosphate phosphatase (n-C14:1) (EC 3.1.3.27), encoded by (BD27_RS04020 or WP_000154043.1) or (WP_001256538.1 or BD27_RS11115).
- CDP-1,2-ditetradec-7-enoylglycerol + L-serine -> CMP + H+ + phosphatidylserine (ditetradec-7-enoyl, n-C14:1) in the cytosol. Phosphatidylserine syntase (n-C14:1) (EC 2.7.8.8), encoded by BD27_RS18500.
- H+ + phosphatidylserine (ditetradec-7-enoyl, n-C14:1) -> CO2 + phosphatidylethanolamine (ditetradec-7-enoyl, n-C14:1) in the cytosol. Phosphatidylserine decarboxylase (n-C14:1) (EC 4.1.1.65), encoded by BD27_RS27175.
- 1-tetradec-7-enoyl-sn-glycerol 3-phosphate + H2O -> Glycerol 3-phosphate + H+ + tetradecenoate (n-C14:1) in the cytosol. Lysophospholipase L1 (2-acylglycerophosphotidate, n-C14:1) (EC 3.1.1.5), encoded by BD27_RS25300 or WP_000487652.1.
- Glycerol 3-phosphate + Palmitoyl-ACP (n-C16:0ACP) -> 1-hexadecanoyl-sn-glycerol 3-phosphate + acyl carrier protein in the cytosol. glycerol-3-phosphate acyltransferase (C16:0) (EC 2.3.1.15), encoded by (BD27_RS26475 or WP_001272796.1) or (BD27_RS09040 and BD27_RS20980).
- 1-hexadecanoyl-sn-glycerol 3-phosphate + Palmitoyl-CoA (n-C16:0CoA) -> CoA + 1,2-dihexadecanoyl-sn-glycerol 3-phosphate in the cytosol. palmitoyl-1-acylglycerol-3-phosphate O-acyltransferase (EC 2.3.1.51), encoded by WP_000965712.1 or WP_001412666.1 or BD27_RS20770.
- CTP + H+ + 1,2-dihexadecanoyl-sn-glycerol 3-phosphate -> CDP-1,2-dihexadecanoylglycerol + Diphosphate in the cytosol. CDP-diacylglycerol synthetase (n-C16:0) (EC 2.7.7.41), encoded by BD27_RS02230 or WP_000890958.1 or BD27_RS11735 or WP_000922446.1.
- CDP-1,2-dihexadecanoylglycerol + H2O -> CMP + 2 H+ + 1,2-dihexadecanoyl-sn-glycerol 3-phosphate in the cytosol. CDP-Diacylglycerol pyrophostatase (n-C16:0) (EC 3.6.1.26), encoded by BD27_RS25790 or WP_000708998.1.
- CDP-1,2-dihexadecanoylglycerol + Glycerol 3-phosphate -> CMP + H+ + Phosphatidylglycerophosphate (dihexadecanoyl, n-C16:0) in the cytosol. Phosphatidylglycerol synthase (n-C16:0) (EC 2.7.8.5), encoded by BD27_RS14715 or BD27_RS11730 or WP_001160187.1.
- H2O + Phosphatidylglycerophosphate (dihexadecanoyl, n-C16:0) -> Phosphatidylglycerol (dihexadecanoyl, n-C16:0) + phosphate in the cytosol. phosphatidylglycerol phosphate phosphatase (n-C16:0) (EC 3.1.3.27), encoded by (WP_000154043.1 or BD27_RS04020) or (BD27_RS11115 or WP_001256538.1).
- CDP-1,2-dihexadecanoylglycerol + L-serine -> CMP + H+ + phosphatidylserine (dihexadecanoyl, n-C16:0) in the cytosol. Phosphatidylserine syntase (n-C16:0) (EC 2.7.8.8), encoded by BD27_RS18500.
- H+ + phosphatidylserine (dihexadecanoyl, n-C16:0) -> CO2 + phosphatidylethanolamine (dihexadecanoyl, n-C16:0) in the cytosol. Phosphatidylserine decarboxylase (n-C16:0) (EC 4.1.1.65), encoded by BD27_RS27175.
- 1-hexadecanoyl-sn-glycerol 3-phosphate + Palmitoyl-ACP (n-C16:0ACP) -> acyl carrier protein + 1,2-dihexadecanoyl-sn-glycerol 3-phosphate in the cytosol. 1-hexadecanoyl-sn-glycerol 3-phosphate O-acyltransferase (n-C16:0) (EC 2.3.1.51), encoded by WP_001412666.1 or BD27_RS20770 or WP_000965712.1.
- 1-hexadecanoyl-sn-glycerol 3-phosphate + H2O -> Glycerol 3-phosphate + H+ + Hexadecanoate (n-C16:0) in the cytosol. Lysophospholipase L1 (2-acylglycerophosphotidate, n-C16:0) (EC 3.1.1.5), encoded by WP_000487652.1 or BD27_RS25300.
- Glycerol 3-phosphate + cis-hexadec-9-enoyl-[acyl-carrier protein] (n-C16:1) -> 1-hexadec-9-enoyl-sn-glycerol 3-phosphate + acyl carrier protein in the cytosol. glycerol-3-phosphate acyltransferase (C16:1) (EC 2.3.1.15), encoded by (BD27_RS26475 or WP_001272796.1) or (BD27_RS09040 and BD27_RS20980).
- 1-hexadec-9-enoyl-sn-glycerol 3-phosphate + cis-hexadec-9-enoyl-[acyl-carrier protein] (n-C16:1) -> acyl carrier protein + 1,2-dihexadec-9-enoyl-sn-glycerol 3-phosphate in the cytosol. 1-hexadec-7-enoyl-sn-glycerol 3-phosphate O-acyltransferase (n-C16:1) (EC 2.3.1.51), encoded by WP_000965712.1 or BD27_RS20770 or WP_001412666.1.
- CTP + H+ + 1,2-dihexadec-9-enoyl-sn-glycerol 3-phosphate -> CDP-1,2-dihexadec-9-enoylglycerol + Diphosphate in the cytosol. CDP-diacylglycerol synthetase (n-C16:1) (EC 2.7.7.41), encoded by BD27_RS11735 or WP_000922446.1 or BD27_RS02230 or WP_000890958.1.
- CDP-1,2-dihexadec-9-enoylglycerol + H2O -> CMP + 2 H+ + 1,2-dihexadec-9-enoyl-sn-glycerol 3-phosphate in the cytosol. CDP-Diacylglycerol pyrophostatase (n-C16:1) (EC 3.6.1.26), encoded by BD27_RS25790 or WP_000708998.1.
- CDP-1,2-dihexadec-9-enoylglycerol + Glycerol 3-phosphate -> CMP + H+ + Phosphatidylglycerophosphate (dihexadec-9-enoyl, n-C16:1) in the cytosol. Phosphatidylglycerol synthase (n-C16:1) (EC 2.7.8.5), encoded by BD27_RS11730 or BD27_RS14715 or WP_001160187.1.
- H2O + Phosphatidylglycerophosphate (dihexadec-9-enoyl, n-C16:1) -> Phosphatidylglycerol (dihexadec-9-enoyl, n-C16:1) + phosphate in the cytosol. phosphatidylglycerol phosphate phosphatase (n-C16:1) (EC 3.1.3.27), encoded by (WP_000154043.1 or BD27_RS04020) or (BD27_RS11115 or WP_001256538.1).
- CDP-1,2-dihexadec-9-enoylglycerol + L-serine -> CMP + H+ + phosphatidylserine (dihexadec-9-enoyl, n-C16:1) in the cytosol. Phosphatidylserine syntase (n-C16:1) (EC 2.7.8.8), encoded by BD27_RS18500.
- H+ + phosphatidylserine (dihexadec-9-enoyl, n-C16:1) -> CO2 + phosphatidylethanolamine (dihexadec-9enoyl, n-C16:1) in the cytosol. Phosphatidylserine decarboxylase (n-C16:1) (EC 4.1.1.65), encoded by BD27_RS27175.
- 1-hexadec-9-enoyl-sn-glycerol 3-phosphate + H2O -> Glycerol 3-phosphate + H+ + Hexadecenoate (n-C16:1) in the cytosol. Lysophospholipase L1 (2-acylglycerophosphotidate, n-C16:1) (EC 3.1.1.5), encoded by BD27_RS25300 or WP_000487652.1.
- Glycerol 3-phosphate + Octadecanoyl-ACP (n-C18:0ACP) -> 1-octadecanoyl-sn-glycerol 3-phosphate + acyl carrier protein in the cytosol. glycerol-3-phosphate acyltransferase (C18:0) (EC 2.3.1.15), encoded by (BD27_RS26475 or WP_001272796.1) or (BD27_RS20980 and BD27_RS09040).
- 1-octadecanoyl-sn-glycerol 3-phosphate + Stearoyl-CoA (n-C18:0CoA) -> CoA + 1,2-dioctadecanoyl-sn-glycerol 3-phosphate in the cytosol. stearoyl-1-acylglycerol-3-phosphate O-acyltransferase (EC 2.3.1.51), encoded by WP_000965712.1 or WP_001412666.1 or BD27_RS20770.
- CTP + H+ + 1,2-dioctadecanoyl-sn-glycerol 3-phosphate -> CDP-1,2-dioctadecanoylglycerol + Diphosphate in the cytosol. CDP-diacylglycerol synthetase (n-C18:0) (EC 2.7.7.41), encoded by BD27_RS02230 or WP_000890958.1 or BD27_RS11735 or WP_000922446.1.
- CDP-1,2-dioctadecanoylglycerol + H2O -> CMP + 2 H+ + 1,2-dioctadecanoyl-sn-glycerol 3-phosphate in the cytosol. CDP-Diacylglycerol pyrophostatase (n-C18:0) (EC 3.6.1.26), encoded by BD27_RS25790 or WP_000708998.1.
- CDP-1,2-dioctadecanoylglycerol + Glycerol 3-phosphate -> CMP + H+ + Phosphatidylglycerophosphate (dioctadecanoyl, n-C18:0) in the cytosol. Phosphatidylglycerol synthase (n-C18:0) (EC 2.7.8.5), encoded by BD27_RS11730 or BD27_RS14715 or WP_001160187.1.
- H2O + Phosphatidylglycerophosphate (dioctadecanoyl, n-C18:0) -> Phosphatidylglycerol (dioctadecanoyl, n-C18:0) + phosphate in the cytosol. phosphatidylglycerol phosphate phosphatase (n-C18:0) (EC 3.1.3.27), encoded by (BD27_RS04020 or WP_000154043.1) or (WP_001256538.1 or BD27_RS11115).
- CDP-1,2-dioctadecanoylglycerol + L-serine -> CMP + H+ + phosphatidylserine (dioctadecanoyl, n-C18:0) in the cytosol. Phosphatidylserine syntase (n-C18:0) (EC 2.7.8.8), encoded by BD27_RS18500.
- H+ + phosphatidylserine (dioctadecanoyl, n-C18:0) -> CO2 + phosphatidylethanolamine (dioctadecanoyl, n-C18:0) in the cytosol. Phosphatidylserine decarboxylase (n-C18:0) (EC 4.1.1.65), encoded by BD27_RS27175.
- 1-octadecanoyl-sn-glycerol 3-phosphate + Octadecanoyl-ACP (n-C18:0ACP) -> acyl carrier protein + 1,2-dioctadecanoyl-sn-glycerol 3-phosphate in the cytosol. 1-octadecanoyl-sn-glycerol 3-phosphate O-acyltransferase (n-C18:0) (EC 2.3.1.51), encoded by WP_000965712.1 or WP_001412666.1 or BD27_RS20770.
- 1-octadecanoyl-sn-glycerol 3-phosphate + H2O -> Glycerol 3-phosphate + H+ + octadecanoate (n-C18:0) in the cytosol. Lysophospholipase L1 (2-acylglycerophosphotidate, n-C18:0) (EC 3.1.1.5), encoded by WP_000487652.1 or BD27_RS25300.
- Glycerol 3-phosphate + cis-octadec-11-enoyl-[acyl-carrier protein] (n-C18:1) -> 1-octadec-11-enoyl-sn-glycerol 3-phosphate + acyl carrier protein in the cytosol. glycerol-3-phosphate acyltransferase (C18:1) (EC 2.3.1.15), encoded by (WP_001272796.1 or BD27_RS26475) or (BD27_RS09040 and BD27_RS20980).
- 1-octadec-11-enoyl-sn-glycerol 3-phosphate + cis-octadec-11-enoyl-[acyl-carrier protein] (n-C18:1) -> acyl carrier protein + 1,2-dioctadec-11-enoyl-sn-glycerol 3-phosphate in the cytosol. 1-octadec-7-enoyl-sn-glycerol 3-phosphate O-acyltransferase (n-C18:1) (EC 2.3.1.51), encoded by WP_001412666.1 or BD27_RS20770 or WP_000965712.1.
- CTP + H+ + 1,2-dioctadec-11-enoyl-sn-glycerol 3-phosphate -> CDP-1,2-dioctadec-11-enoylglycerol + Diphosphate in the cytosol. CDP-diacylglycerol synthetase (n-C18:1) (EC 2.7.7.41), encoded by WP_000890958.1 or BD27_RS02230 or WP_000922446.1 or BD27_RS11735.
- CDP-1,2-dioctadec-11-enoylglycerol + H2O -> CMP + 2 H+ + 1,2-dioctadec-11-enoyl-sn-glycerol 3-phosphate in the cytosol. CDP-Diacylglycerol pyrophostatase (n-C18:1) (EC 3.6.1.26), encoded by BD27_RS25790 or WP_000708998.1.
- CDP-1,2-dioctadec-11-enoylglycerol + Glycerol 3-phosphate -> CMP + H+ + Phosphatidylglycerophosphate (dioctadec-11-enoyl, n-C18:1) in the cytosol. Phosphatidylglycerol synthase (n-C18:1) (EC 2.7.8.5), encoded by WP_001160187.1 or BD27_RS14715 or BD27_RS11730.
- H2O + Phosphatidylglycerophosphate (dioctadec-11-enoyl, n-C18:1) -> Phosphatidylglycerol (dioctadec-11-enoyl, n-C18:1) + phosphate in the cytosol. phosphatidylglycerol phosphate phosphatase (n-C18:1) (EC 3.1.3.27), encoded by (WP_000154043.1 or BD27_RS04020) or (WP_001256538.1 or BD27_RS11115).
- CDP-1,2-dioctadec-11-enoylglycerol + L-serine -> CMP + H+ + phosphatidylserine (dioctadec-11-enoyl, n-C18:1) in the cytosol. Phosphatidylserine syntase (n-C18:1) (EC 2.7.8.8), encoded by BD27_RS18500.
- H+ + phosphatidylserine (dioctadec-11-enoyl, n-C18:1) -> CO2 + phosphatidylethanolamine (dioctadec-11-enoyl, n-C18:1) in the cytosol. Phosphatidylserine decarboxylase (n-C18:1) (EC 4.1.1.65), encoded by BD27_RS27175.
- 1-octadec-11-enoyl-sn-glycerol 3-phosphate + H2O -> Glycerol 3-phosphate + H+ + octadecenoate (n-C18:1) in the cytosol. Lysophospholipase L1 (2-acylglycerophosphotidate, n-C18:1) (EC 3.1.1.5), encoded by BD27_RS25300 or WP_000487652.1.
- fa4coa,Anteiso-C15:0 CoA Anteisopentadecanoyl-CoA + Glycerol 3-phosphate + H+ -> 1-anteisopentadecanoyl-sn-glycerol 3-phosphate (12-methyl-tetradecanoyl, anteiso-C15) + CoA in the cytosol. anteisopentadecanoyl-glycerol-3-phosphate O-acyltransferase (EC 2.3.1.15), encoded by (WP_001272796.1 or BD27_RS26475) or (BD27_RS20980 and BD27_RS09040).
- 1-anteisopentadecanoyl-sn-glycerol 3-phosphate (12-methyl-tetradecanoyl, anteiso-C15) + fa4coa,Anteiso-C15:0 CoA Anteisopentadecanoyl-CoA -> CoA + H+ + 1,2-dianteisopentadecanoyl-sn-glycerol 3-phosphate (12-methyl-tetradecanoyl, anteiso-C15) in the cytosol. anteisopentadecanoyl-1-acylglycerol-3-phosphate O-acyltransferase (EC 2.3.1.51), encoded by WP_000965712.1 or WP_001412666.1 or BD27_RS20770.
- CTP + H+ + 1,2-dianteisopentadecanoyl-sn-glycerol 3-phosphate (12-methyl-tetradecanoyl, anteiso-C15) -> CDP-1,2-dianteisopentadecanoylglycerol (12-methyl-tetradecanoyl, anteiso-C15) + Diphosphate in the cytosol. anteisopentadecanoyl-phosphatidate cytidylyltransferase (EC 2.7.7.41), encoded by WP_000890958.1 or BD27_RS02230 or WP_000922446.1 or BD27_RS11735.
- CDP-1,2-dianteisopentadecanoylglycerol (12-methyl-tetradecanoyl, anteiso-C15) + Glycerol 3-phosphate -> CMP + H+ + Phosphatidylglycerophosphate (12-methyl-tetradecanoyl, anteiso-C15) in the cytosol. anteisopentadecanoyl-CDPdiacylglycerolsn-glycerol-3-phosphate 3-phosphatidyltransferase (EC 2.7.8.5), encoded by WP_001160187.1 or BD27_RS14715 or BD27_RS11730.
- H2O + Phosphatidylglycerophosphate (12-methyl-tetradecanoyl, anteiso-C15) -> Phosphatidylglycerol (12-methyl-tetradecanoyl, anteiso-C15) + phosphate in the cytosol. anteisopentadecanoyl-Phosphatidylglycerophosphate phosphohydrolase (EC 3.1.3.27), encoded by (BD27_RS04020 or WP_000154043.1) or (WP_001256538.1 or BD27_RS11115).
- CDP-1,2-dianteisopentadecanoylglycerol (12-methyl-tetradecanoyl, anteiso-C15) + L-serine -> CMP + H+ + Phosphatidylserine (12-methyl-tetradecanoyl, anteiso-C15) in the cytosol. anteisopentadecanoyl-CDPdiacylglycerol-serine O-phosphatidyltransferase (EC 2.7.8.8), encoded by BD27_RS18500.
- H+ + Phosphatidylserine (12-methyl-tetradecanoyl, anteiso-C15) -> CO2 + Phosphatidylethanolamine (12-methyl-tetradecanoyl, anteiso-C15) in the cytosol. anteisopentadecanoyl-phosphatidylserine decarboxylase (EC 4.1.1.65), encoded by BD27_RS27175.
- fa12coa,Anteiso-C17:0 CoA Anteisoheptadecanoyl-CoA + Glycerol 3-phosphate -> 1-anteisoheptadecanoyl-sn-glycerol 3-phosphate (14-methyl-hexadecanoyl, anteiso-C17) + CoA in the cytosol. anteisoheptadecanoyl-glycerol-3-phosphate O-acyltransferase (EC 2.3.1.15), encoded by (BD27_RS26475 or WP_001272796.1) or (BD27_RS20980 and BD27_RS09040).
- 1-anteisoheptadecanoyl-sn-glycerol 3-phosphate (14-methyl-hexadecanoyl, anteiso-C17) + fa12coa,Anteiso-C17:0 CoA Anteisoheptadecanoyl-CoA -> CoA + 1,2-dianteisoheptadecanoyl-sn-glycerol 3-phosphate (14-methyl-hexadecanoyl, anteiso-C17) in the cytosol. anteisoheptadecanoyl-1-acylglycerol-3-phosphate O-acyltransferase (EC 2.3.1.51), encoded by WP_000965712.1 or WP_001412666.1 or BD27_RS20770.
- CTP + H+ + 1,2-dianteisoheptadecanoyl-sn-glycerol 3-phosphate (14-methyl-hexadecanoyl, anteiso-C17) -> CDP-1,2-dianteisoheptadecanoylglycerol (14-methyl-hexadecanoyl, anteiso-C17) + Diphosphate in the cytosol. anteisoheptadecanoyl-phosphatidate cytidylyltransferase (EC 2.7.7.41), encoded by BD27_RS11735 or WP_000922446.1 or BD27_RS02230 or WP_000890958.1.
- CDP-1,2-dianteisoheptadecanoylglycerol (14-methyl-hexadecanoyl, anteiso-C17) + Glycerol 3-phosphate -> CMP + H+ + Phosphatidylglycerophosphate (14-methyl-hexadecanoyl, anteiso-C17) in the cytosol. anteisoheptadecanoyl-CDPdiacylglycerolsn-glycerol-3-phosphate 3-phosphatidyltransferase (EC 2.7.8.5), encoded by BD27_RS14715 or BD27_RS11730 or WP_001160187.1.
- H2O + Phosphatidylglycerophosphate (14-methyl-hexadecanoyl, anteiso-C17) -> Phosphatidylglycerol (14-methyl-hexadecanoyl, anteiso-C17) + phosphate in the cytosol. anteisoheptadecanoyl-Phosphatidylglycerophosphate phosphohydrolase (EC 3.1.3.27), encoded by (BD27_RS04020 or WP_000154043.1) or (BD27_RS11115 or WP_001256538.1).
- CDP-1,2-dianteisoheptadecanoylglycerol (14-methyl-hexadecanoyl, anteiso-C17) + L-serine -> CMP + H+ + Phosphatidylserine (14-methyl-hexadecanoyl, anteiso-C17) in the cytosol. anteisoheptadecanoyl-CDPdiacylglycerol-serine O-phosphatidyltransferase (EC 2.7.8.8), encoded by BD27_RS18500.

Subsystem: Glycerophospholipid metabolism